A KEGG organism pathway
Organism: Xanthomonas oryzae pv. oryzicola BLS256 (Prokaryotes > Bacteria > other Gammaproteobacteria > Xanthomonas)
Projected from a reference pathway through KEGG orthologs, so not all of it need apply to this organism.

[Reactions]
trans-Cinnamate => cis-3-(3-Carboxyethenyl)-3,5-cyclohexadiene-1,2-diol. trans-Cinnamate + Oxygen + NADH + H+ <=> cis-3-(3-Carboxyethenyl)-3,5-cyclohexadiene-1,2-diol + NAD+ (R06783, EC 1.14.12.19). Catalysed by 3-phenylpropionate/trans-cinnamate dioxygenase ferredoxin component: XOC_1470.
p-Tolualdehyde => Toluate. p-Tolualdehyde + NADP+ + H2O <=> Toluate + NADPH + H+ (R05289, EC 1.2.1.28). Catalysed by benzaldehyde dehydrogenase (NAD): XOC_4559.
2-Methylbenzaldehyde => o-Toluate. 2-Methylbenzaldehyde + NADP+ + H2O <=> o-Toluate + NADPH + H+ (R05663, EC 1.2.1.28). Catalysed by benzaldehyde dehydrogenase (NAD): XOC_4559.
3-Methylbenzaldehyde => m-Methylbenzoate. 3-Methylbenzaldehyde + NADP+ + H2O <=> m-Methylbenzoate + NADPH + H+ (R05664, EC 1.2.1.28). Catalysed by benzaldehyde dehydrogenase (NAD): XOC_4559.
2-Oxo-2,3-dihydrofuran-5-acetate => 3-Oxoadipate. 2-Oxo-2,3-dihydrofuran-5-acetate + H2O <=> 3-Oxoadipate (R02991, EC 3.1.1.24). Catalysed by 3-oxoadipate enol-lactonase: pcaD (XOC_4542).
Benzaldehyde => Benzoate. Benzaldehyde + NAD+ + H2O <=> Benzoate + NADH + H+ (R01419, EC 1.2.1.28). Catalysed by benzaldehyde dehydrogenase (NAD): XOC_4559.
3,4-Dihydroxybenzoate => 3-Carboxy-cis,cis-muconate. 3,4-Dihydroxybenzoate + Oxygen <=> 3-Carboxy-cis,cis-muconate (R01631, EC 1.13.11.3). Catalysed by protocatechuate 3,4-dioxygenase, alpha subunit: pcaG (XOC_4544); protocatechuate 3,4-dioxygenase, beta subunit: pcaH (XOC_4545).
3-Carboxy-cis,cis-muconate => 2-Carboxy-2,5-dihydro-5-oxofuran-2-acetate. 2-Carboxy-2,5-dihydro-5-oxofuran-2-acetate <=> 3-Carboxy-cis,cis-muconate (R03307, EC 5.5.1.2). Catalysed by 3-carboxy-cis,cis-muconate cycloisomerase: pcaB (XOC_4543).
2-Carboxy-2,5-dihydro-5-oxofuran-2-acetate => 2-Oxo-2,3-dihydrofuran-5-acetate. 2-Carboxy-2,5-dihydro-5-oxofuran-2-acetate <=> 2-Oxo-2,3-dihydrofuran-5-acetate + CO2 (R03470, EC 4.1.1.44). Catalysed by 4-carboxymuconolactone decarboxylase: pcaC (XOC_4541).
4-Hydroxybenzoate => 3,4-Dihydroxybenzoate. 4-Hydroxybenzoate + Oxygen + NADPH + H+ <=> 3,4-Dihydroxybenzoate + NADP+ + H2O (R01298, EC 1.14.13.2). Catalysed by p-hydroxybenzoate 3-monooxygenase: pobA (XOC_4557).
3-Hydroxybenzaldehyde => 3-Hydroxybenzoate. 3-Hydroxybenzaldehyde + NAD+ + H2O <=> 3-Hydroxybenzoate + NADH + H+ (R07667, EC 1.2.1.28). Catalysed by benzaldehyde dehydrogenase (NAD): XOC_4559.
epsilon-Caprolactone => 6-Hydroxyhexanoic acid. epsilon-Caprolactone + H2O <=> 6-Hydroxyhexanoic acid (R03751, EC 3.1.1.17). Catalysed by gluconolactonase: XOC_0624, XOC_0939.
Phenylpropanoate => cis-3-(Carboxy-ethyl)-3,5-cyclo-hexadiene-1,2-diol. Phenylpropanoate + Oxygen + NADH + H+ <=> cis-3-(Carboxy-ethyl)-3,5-cyclo-hexadiene-1,2-diol + NAD+ (R06782, EC 1.14.12.19). Catalysed by 3-phenylpropionate/trans-cinnamate dioxygenase ferredoxin component: XOC_1470.
1-Hydroxymethylnaphthalene => 1-Naphthaldehyde. 1-Hydroxymethylnaphthalene + NAD+ <=> 1-Naphthaldehyde + NADH + H+ (R06917, EC 1.1.1.1). Catalysed by alcohol dehydrogenase: XOC_1619; S-(hydroxymethyl)glutathione dehydrogenase / alcohol dehydrogenase: XOC_0794.
(2-Naphthyl)methanol => 2-Naphthaldehyde. (2-Naphthyl)methanol + NAD+ <=> 2-Naphthaldehyde + NADH + H+ (R06927, EC 1.1.1.1). Catalysed by alcohol dehydrogenase: XOC_1619; S-(hydroxymethyl)glutathione dehydrogenase / alcohol dehydrogenase: XOC_0794.

Name of this pathway: Degradation of aromatic compounds - Xanthomonas oryzae pv. oryzicola BLS256
KEGG pathway xor01220
Class: Pathway map
